iAB965 (AJBones/PhD-Models): Inositol phosphate metabolism
Organism: an organism or community that the file does not name
4 reactions and 3 genes.

- ATP + 2-Deoxy-5-keto-D-gluconic acid => ADP + 2-Deoxy-5-keto-D-gluconic acid 6-phosphate + 2 H+ in the cytoplasm. ATP:5-dehydro-2-deoxy-D-gluconate 6-phosphotransferase, encoded by gp_Cbei___FOUR____FIVE____FIVE____ZERO__.
- 2-Deoxy-5-keto-D-gluconic acid 6-phosphate => Dihydroxyacetone phosphate + 2 H+ + Malonate semialdehyde in the cytoplasm. 5-dehydro-2-deoxyphosphogluconate aldolase, encoded by gp_Cbei___FOUR____FIVE____FIVE____ONE__.
- 2-Inosose + 3 H+ <=> 3D-(3,5/4)-Trihydroxycyclohexane-1,2-dione + H2O in the cytoplasm. inosose dehydratase, encoded by gp_Cbei___FOUR____FIVE____FOUR____SIX__.
- 2-Inosose + 4 H+ <=> D-2,3-Diketo 4-deoxy-epi-inositol + H2O in the cytoplasm. inosose dehydratase, encoded by gp_Cbei___FOUR____FIVE____FOUR____SIX__.

Genes: gp_Cbei___FOUR____FIVE____FIVE____ZERO__, gp_Cbei___FOUR____FIVE____FIVE____ONE__, gp_Cbei___FOUR____FIVE____FOUR____SIX__